# Cardiolipin Biosynthesis CL(8:0/10:0/14:0/i-15:0) (SMP0667160)

Organism: Rattus norvegicus
Category: Metabolite Pathway / Metabolic
Propagated by homology from SMP0226261

## Description
Cardiolipin (CL) is an important component of the inner mitochondrial membrane where it constitutes about 20% of the total lipid composition. It is essential for the optimal function of numerous enzymes that are involved in mitochondrial energy metabolism (Wikipedia). Cardiolipin biosynthesis occurs mainly in the mitochondria, but there also exists an alternative synthesis route for CDP-diacylglycerol that takes place in the endoplasmic reticulum. This second route may supplement this pathway. All membrane-localized enzymes are coloured dark green in the image. First, dihydroxyacetone phosphate (or glycerone phosphate) from glycolysis is used by the cytosolic enzyme glycerol-3-phosphate dehydrogenase [NAD(+)] to synthesize sn-glycerol 3-phosphate. Second, the mitochondrial outer membrane enzyme glycerol-3-phosphate acyltransferase esterifies an acyl-group to the sn-1 position of sn-glycerol 3-phosphate to form 1-acyl-sn-glycerol 3-phosphate (lysophosphatidic acid or LPA). Third, the enzyme 1-acyl-sn-glycerol-3-phosphate acyltransferase converts LPA into phosphatidic acid (PA or 1,2-diacyl-sn-glycerol 3-phosphate) by esterifying an acyl-group to the sn-2 position of the glycerol backbone. PA is then transferred to the inner mitochondrial membrane to continue cardiolipin synthesis. Fourth, magnesium-dependent phosphatidate cytidylyltransferase catalyzes the conversion of PA into CDP-diacylglycerol. Fifth, CDP-diacylglycerol--glycerol-3-phosphate 3-phosphatidyltransferase synthesizes phosphatidylglycerophosphate (PGP). Sixth, phosphatidylglycerophosphatase and protein-tyrosine phosphatase dephosphorylates PGP to form phosphatidylglycerol (PG). Last, cardiolipin synthase catalyzes the synthesis of cardiolipin by transferring a phosphatidyl group from a second CDP-diacylglycerol to PG. It requires a divalent metal cation cofactor.

## References
PMID 15057822, PMID 22673903, PMID 15489334, PMID 15632090